C4 photosynthetic carbon assimilation cycle, NAD-ME type in Phenylobacterium zucineum
Subsystem of Phenylobacterium-zucineum (paromita98/RECONSTRUCTION-OF-GENOME-SCALE-METABOLIC-MODEL), a genome-scale metabolic model of Phenylobacterium zucineum. It holds 14 reactions and 12 genes.

1. carbonate hydro-lyase (carbon-dioxide-forming) (rxn00102_c0), EC 4.2.1.1
   H+ + H2CO3 <-> CO2 + H2O  (cytosol)
   Genes: NC_011144_1_2007432_2006074 and NC_011144_1_2012427_2011465 and NC_011144_1_2018120_2016936

2. (S)-malate:NAD+ oxidoreductase (decarboxylating) (rxn00159_c0), EC 1.1.1.38
   NAD + L-Malate -> CO2 + Pyruvate + NADH  (cytosol)
   Genes: NC_011144_1_3871495_3870329

3. ATP:pyruvate,phosphate phosphotransferase (rxn00151_c0), EC 2.7.9.1
   Pyruvate + ATP + Phosphate -> 2 H+ + AMP + PPi + Phosphoenolpyruvate  (cytosol)
   Genes: NC_011144_1_1548491_1551094

4. phosphate:oxaloacetate carboxy-lyase (adding phosphate;phosphoenolpyruvate-forming) (rxn00251_c0), EC 4.1.1.31
   CO2 + H2O + Phosphoenolpyruvate -> H+ + Phosphate + Oxaloacetate  (cytosol)
   Genes: NC_011143_1_104221_106860 or NC_011144_1_1323827_1326484

5. oxaloacetate carboxy-lyase (pyruvate-forming) (rxn00162_c0), EC 1.1.1.40
   H+ + Oxaloacetate -> CO2 + Pyruvate  (cytosol)
   Genes: NC_011144_1_3684055_3683492 or NC_011144_1_3871531_3870332

6. L-Alanine:2-oxoglutarate aminotransferase (rxn00191_c0), EC 2.6.1.2
   2-Oxoglutarate + L-Alanine <-> Pyruvate + L-Glutamate  (cytosol)

7. L-Aspartate:2-oxoglutarate aminotransferase (rxn00260_c0), EC 2.6.1.1
   2-Oxoglutarate + L-Aspartate <-> L-Glutamate + Oxaloacetate  (cytosol)
   Genes: NC_011144_1_2597668_2598834

8. L-Phenylalanine:2-oxoglutarate aminotransferase (rxn00493_c0), EC 2.6.1.1, 2.6.1.57, 2.6.1.27
   2-Oxoglutarate + L-Phenylalanine <-> L-Glutamate + Phenylpyruvate  (cytosol)
   Genes: NC_011144_1_1853966_1852809 or NC_011144_1_2597668_2598834

9. L-Tyrosine:2-oxoglutarate aminotransferase (rxn00527_c0), EC 2.6.1.1
   2-Oxoglutarate + L-Tyrosine <-> L-Glutamate + p-hydroxyphenylpyruvate  (cytosol)
   Genes: NC_011144_1_1853966_1852809 or NC_011144_1_2597668_2598834

10. L-Cysteine:2-oxoglutarate aminotransferase (rxn00647_c0), EC 2.6.1.1
   2-Oxoglutarate + L-Cysteine <-> L-Glutamate + Mercaptopyruvate  (cytosol)
   Genes: NC_011144_1_2597668_2598834

11. L-Cysteate:2-oxoglutarate aminotransferase (rxn01757_c0), EC 2.6.1.1
   2-Oxoglutarate + L-Cysteate <-> L-Glutamate + 3-Sulfopyruvate  (cytosol)
   Genes: NC_011144_1_2597668_2598834

12. 3-Sulfino-L-alanine:2-oxoglutarate aminotransferase (rxn01906_c0), EC 2.6.1.1
   2-Oxoglutarate + 3-Sulfinoalanine <-> L-Glutamate + 3-Sulfinopyruvate  (cytosol)
   Genes: NC_011144_1_2597668_2598834

13. L-erythro-4-Hydroxyglutamate:2-oxoglutarate aminotransferase (rxn15507_c0), EC 2.6.1.1
   2-Oxoglutarate + (2S,4R)-2-amino-4-hydroxypentanedioate <-> L-Glutamate + (2R)-2-hydroxy-4-oxopentanedioate  (cytosol)
   Genes: NC_011144_1_2597668_2598834

14. (S)-malate:NAD+ oxidoreductase (rxn00248_c0), EC 1.1.1.37
   NAD + L-Malate <-> H+ + NADH + Oxaloacetate  (cytosol)
   Genes: NC_011144_1_141459_142436